Purine metabolism in an organism or community that the file does not name
Subsystem of MEint2297 (celawson87/reverseEcology), a genome-scale metabolic model of an organism or community that the file does not name. It holds 34 reactions and 27 genes.
The model file names no subsystems; reactions are grouped by the subsystem or pathway that their identifiers have in BiGG, VMH, KEGG or MetaCyc, so a group may be only a fragment of its pathway.

- H+ + Phosphate + Deoxyguanosine <-> Guanine + deoxyribose-1-phosphate in the cytosol. Deoxyguanosine:orthophosphate ribosyltransferase (EC 2.4.2.1, 2.4.2.4), encoded by MEint2297_CDS_2216.
- Guanine + PRPP -> PPi + GMP in the cytosol. GMP:pyrophosphate phosphoribosyltransferase (EC 2.4.2.22, 2.4.2.7, 2.4.2.8), encoded by MEint2297_CDS_1774 or MEint2297_CDS_2589.
- ATP + GMP <-> GDP + ADP in the cytosol. ATP:(d)GMP phosphotransferase (EC 2.7.4.8), encoded by MEint2297_CDS_1384.
- Phosphate + Guanosine + H+ <-> Ribose 1-phosphate + Guanine in the cytosol. guanosine:orthophosphate ribosyltransferase (EC 2.4.2.1, 2.4.2.15), encoded by MEint2297_CDS_2216.
- Xanthosine + Phosphate + H+ <-> Ribose 1-phosphate + XAN in the cytosol. Xanthosine:orthophosphate ribosyltransferase (EC 2.4.2.-, 2.4.2.1), encoded by MEint2297_CDS_2216.
- PRPP + XAN -> XMP + PPi in the cytosol. XMP:pyrophosphate phosphoribosyltransferase (EC 2.4.2.22, 2.4.2.8), encoded by MEint2297_CDS_1774 or MEint2297_CDS_2589.
- H2O + ATP + XMP + L-Glutamine -> H+ + PPi + GMP + AMP + L-Glutamate in the cytosol. Xanthosine-5'-phosphate:L-glutamine amido-ligase (AMP-forming) (EC 6.3.5.2), encoded by MEint2297_CDS_2191.
- H2O + NAD + IMP <-> H+ + NADH + XMP in the cytosol. IMP:NAD+ oxidoreductase (EC 1.1.1.205), encoded by MEint2297_CDS_2189.
- Adenosine + Phosphate + H+ <-> Ribose 1-phosphate + Adenine in the cytosol. Adenosine:orthophosphate ribosyltransferase (EC 2.4.2.1), encoded by MEint2297_CDS_2216.
- Adenine + PRPP -> PPi + AMP in the cytosol. AMP:pyrophosphate phosphoribosyltransferase (EC 2.4.2.7, 2.4.2.8), encoded by MEint2297_CDS_1365.
- H+ + Phosphate + Deoxyadenosine <-> deoxyribose-1-phosphate + Adenine in the cytosol. Deoxyadenosine:orthophosphate ribosyltransferase (EC 2.4.2.1), encoded by MEint2297_CDS_2216.
- H+ + Phosphate + Deoxyinosine <-> HYXN + deoxyribose-1-phosphate in the cytosol. Deoxyinosine:orthophosphate ribosyltransferase (EC 2.4.2.1, 2.4.2.4), encoded by MEint2297_CDS_2216.
- PRPP + HYXN -> IMP + PPi in the cytosol. IMP:pyrophosphate phosphoribosyltransferase (EC 2.4.2.8), encoded by MEint2297_CDS_1774 or MEint2297_CDS_2589.
- IMP + H2O <-> FAICAR in the cytosol. IMP 1,2-hydrolase (decyclizing) (EC 2.1.2.3, 3.5.4.10), encoded by (MEint2297_CDS_2693 or MEint2297_CDS_2199) and (MEint2297_CDS_2693 or MEint2297_CDS_2199).
- AICAR + 10-Formyltetrahydrofolate <-> FAICAR + Tetrahydrofolate in the cytosol. 10-Formyltetrahydrofolate:5'-phosphoribosyl-5-amino-4- (EC 2.1.2.3), encoded by (MEint2297_CDS_2693 or MEint2297_CDS_2199) and (MEint2297_CDS_2693 or MEint2297_CDS_2199).
- GAR + 10-Formyltetrahydrofolate <-> H+ + N-Formyl-GAR + Tetrahydrofolate in the cytosol. 10-Formyltetrahydrofolate:5'-phosphoribosylglycinamide (EC 2.1.2.2), encoded by MEint2297_CDS_2198 or MEint2297_CDS_2692.
- H2O + ATP + N-Formyl-GAR + L-Glutamine -> H+ + 5'-Phosphoribosylformylglycinamidine + Phosphate + ADP + L-Glutamate in the cytosol. 5'-Phosphoribosylformylglycinamide:L-glutamine amido-ligase (EC 6.3.5.3), encoded by MEint2297_CDS_2498 and MEint2297_CDS_2496 and MEint2297_CDS_2497.
- L-Aspartate + GTP + IMP -> 2 H+ + Phosphate + Adenylosuccinate + GDP in the cytosol. IMP:L-aspartate ligase (GDP-forming) (EC 6.3.4.4), encoded by MEint2297_CDS_1547.
- Adenylosuccinate <-> AMP + Fumarate in the cytosol. N6-(1,2-Dicarboxyethyl)AMP AMP-lyase (EC 4.3.2.2), encoded by MEint2297_CDS_1549 or MEint2297_CDS_2500.
- SAICAR <-> AICAR + Fumarate in the cytosol. 1-(5'-Phosphoribosyl)-5-amino-4-(N-succinocarboxamide)-imidazole (EC 4.3.2.2), encoded by MEint2297_CDS_1549 or MEint2297_CDS_2500.
- H+ + Phosphate + Inosine <-> Ribose 1-phosphate + HYXN in the cytosol. inosine:orthophosphate ribosyltransferase (EC 2.4.2.1, 2.4.2.15), encoded by MEint2297_CDS_2216.
- H2O + H+ + Deoxyadenosine -> Deoxyinosine + NH3 in the cytosol. Deoxyadenosine aminohydrolase (EC 3.5.4.4), encoded by MEint2297_CDS_2211.
- ATP + dADP <-> dATP + ADP in the cytosol. ATP:nucleoside-diphosphate phosphatransferase (EC 2.7.4.6), encoded by MEint2297_CDS_2366.
- ATP + GTP <-> Guanosine 5'-triphosphate,3'-diphosphate + AMP in the cytosol. ATP:GTP 3'-pyrophosphotransferase (EC 2.7.6.5), encoded by MEint2297_CDS_2552.
- ATP + Adenosine <-> AMP + ADP in the cytosol. ATP:adenosine 5'-phosphotransferase (EC 2.7.1.20, 2.7.1.74), encoded by MEint2297_CDS_2082.
- H2O + H+ + Adenosine -> NH3 + Inosine in the cytosol. Adenosine aminohydrolase (EC 3.5.4.4), encoded by MEint2297_CDS_2211.
- ATP + 5'-Phosphoribosyl-4-carboxy-5-aminoimidazole + L-Aspartate -> 2 H+ + SAICAR + ADP + Phosphate in the cytosol. 1-(5-Phosphoribosyl)-5-amino-4-carboxyimidazole:L-aspartate ligase (EC 6.3.2.6), encoded by MEint2297_CDS_2499.
- ATP + IDP <-> ITP + ADP in the cytosol. ATP:nucleoside-diphosphate phosphatransferase (EC 2.7.4.6), encoded by MEint2297_CDS_2366.
- H2O + PRPP + L-Glutamine -> PPi + 5-Phosphoribosylamine + L-Glutamate in the cytosol. 5-Phosphoribosylamine:pyrophosphate phosphoribosyltransferase (EC 2.4.2.14), encoded by MEint2297_CDS_2494.
- 5-Phosphoribosylamine + Glycine + ATP -> H+ + Phosphate + GAR + ADP in the cytosol. 5-Phospho-D-ribosylamine:glycine ligase (ADP-forming) (EC 6.3.4.13), encoded by MEint2297_CDS_2501 or MEint2297_CDS_1548.
- H+ + 5'-Phosphoribosyl-4-carboxy-5-aminoimidazole -> CO2 + AIR in the cytosol. 1-(5-Phospho-D-ribosyl)-5-amino-4-imidazolecarboxylate carboxy-lyase (EC 4.1.1.21), encoded by MEint2297_CDS_2302 or MEint2297_CDS_2301.
- ATP + dGMP <-> dGDP + ADP in the cytosol. ATP:(d)GMP phosphotransferase (EC 2.7.4.12, 2.7.4.8), encoded by MEint2297_CDS_1384.
- ATP + dGDP <-> dGTP + ADP in the cytosol. ATP:nucleoside-diphosphate phosphatransferase (EC 2.7.4.6), encoded by MEint2297_CDS_2366.
- ATP + GDP <-> GTP + ADP in the cytosol. ATP:nucleoside-diphosphate phosphatransferase (EC 2.7.4.6), encoded by MEint2297_CDS_2366.

Genes: MEint2297_CDS_2216, MEint2297_CDS_2211, MEint2297_CDS_2693, MEint2297_CDS_2199, MEint2297_CDS_1774, MEint2297_CDS_2589, MEint2297_CDS_2366, MEint2297_CDS_2552, MEint2297_CDS_2082, MEint2297_CDS_1384, MEint2297_CDS_1549, MEint2297_CDS_2500, MEint2297_CDS_2499, MEint2297_CDS_2498, MEint2297_CDS_2496, MEint2297_CDS_2497, MEint2297_CDS_2191, MEint2297_CDS_2494, MEint2297_CDS_2189, MEint2297_CDS_2302, MEint2297_CDS_2301, MEint2297_CDS_1365, MEint2297_CDS_1547, MEint2297_CDS_2198, MEint2297_CDS_2692, MEint2297_CDS_2501, MEint2297_CDS_1548